One carbon pool by folate - Salmonella enterica subsp. enterica serovar Typhimurium 14028S
KEGG pathway seo00670
Organism: Salmonella enterica subsp. enterica serovar Typhimurium 14028S (Prokaryotes > Bacteria > Enterobacteria > Salmonella)
Genes are placed on KEGG's reference pathway by orthology. The organism may not use every step.
Class: Metabolism > Metabolism of cofactors and vitamins

## C1-unit interconversion, prokaryotes (module M00140, partly present)
1. Tetrahydrofolate <=> 5,10-Methylenetetrahydrofolate. 5,10-Methylenetetrahydrofolate + Glycine + H2O <=> Tetrahydrofolate + L-Serine (R00945, EC 2.1.2.1). Catalysed by glycine hydroxymethyltransferase: glyA (STM14_3133).
2. 5,10-Methylenetetrahydrofolate <=> 5,10-Methenyltetrahydrofolate. 5,10-Methylenetetrahydrofolate + NADP+ <=> 5,10-Methenyltetrahydrofolate + NADPH (R01220, EC 1.5.1.5). Catalysed by methylenetetrahydrofolate dehydrogenase (NADP+) / methenyltetrahydrofolate cyclohydrolase: folD (STM14_0632).
3. 5,10-Methenyltetrahydrofolate <=> 10-Formyltetrahydrofolate. 5,10-Methenyltetrahydrofolate + H2O <=> 10-Formyltetrahydrofolate + H+ (R01655, EC 3.5.4.9). Catalysed by methylenetetrahydrofolate dehydrogenase (NADP+) / methenyltetrahydrofolate cyclohydrolase: folD.
4. 10-Formyltetrahydrofolate <=> Tetrahydrofolate. Reaction R00943. No gene is listed for this step.

## Further reactions
  5-Methyltetrahydrofolate <=> Tetrahydrofolate. 5-Methyltetrahydrofolate + L-Homocysteine <=> Tetrahydrofolate + L-Methionine (R00946, EC 2.1.1.13). Catalysed by 5-methyltetrahydrofolate--homocysteine methyltransferase: metH (STM14_5035).
  Tetrahydrofolate <=> 5,10-Methylenetetrahydrofolate. [Protein]-S8-aminomethyldihydrolipoyllysine + Tetrahydrofolate <=> Dihydrolipoylprotein + 5,10-Methylenetetrahydrofolate + Ammonia (R04125, EC 2.1.2.10). Catalysed by glycine cleavage system T protein (aminomethyltransferase): gcvT (STM14_3689).
  5,10-Methylenetetrahydrofolate <=> Dihydrofolate. dUMP + 5,10-Methylenetetrahydrofolate <=> Dihydrofolate + dTMP (R02101, EC 2.1.1.45). Catalysed by thymidylate synthase: thyA (STM14_3617).
  Dihydrofolate <=> Tetrahydrofolate. Tetrahydrofolate + NAD+ <=> Dihydrofolate + NADH + H+ (R00936, EC 1.5.1.3). Catalysed by dihydrofolate reductase: folA (STM14_0106).
  Dihydrofolate <=> Tetrahydrofolate. Tetrahydrofolate + NADP+ <=> Dihydrofolate + NADPH + H+ (R00939, EC 1.5.1.3). Catalysed by dihydrofolate reductase: folA.
  5,10-Methylenetetrahydrofolate => 5-Methyltetrahydrofolate. 5-Methyltetrahydrofolate + NAD+ <=> 5,10-Methylenetetrahydrofolate + NADH + H+ (R07168, EC 1.5.1.54). Catalysed by methylenetetrahydrofolate reductase (NADH): metF (STM14_4935).
  5,10-Methenyltetrahydrofolate => Folinic acid. Folinic acid <=> 5,10-Methenyltetrahydrofolate + H2O (R02300, EC 2.1.2.10). Catalysed by glycine cleavage system T protein (aminomethyltransferase): gcvT.
  Folinic acid => 5,10-Methenyltetrahydrofolate. ATP + Folinic acid + H+ <=> ADP + Orthophosphate + 5,10-Methenyltetrahydrofolate (R02301, EC 6.3.3.2). Catalysed by 5-formyltetrahydrofolate cyclo-ligase: ygfA (STM14_3698).
  5,10-Methenyltetrahydrofolate => Tetrahydrofolate. 5'-Phosphoribosylglycinamide + 5,10-Methenyltetrahydrofolate + H2O <=> 5'-Phosphoribosyl-N-formylglycinamide + Tetrahydrofolate (R04326, EC 2.1.2.2). Catalysed by phosphoribosylglycinamide formyltransferase 1: purN (STM14_3065).
  10-Formyltetrahydrofolate => Tetrahydrofolate. 10-Formyltetrahydrofolate + H2O <=> Formate + Tetrahydrofolate (R00944, EC 3.5.1.10). Catalysed by formyltetrahydrofolate deformylase: purU (STM14_2122).
  10-Formyltetrahydrofolate => Tetrahydrofolate. L-Methionyl-tRNA + 10-Formyltetrahydrofolate <=> Tetrahydrofolate + N-Formylmethionyl-tRNA (R03940, EC 2.1.2.9). Catalysed by methionyl-tRNA formyltransferase: fmt (STM14_4110).
  10-Formyltetrahydrofolate <=> Tetrahydrofolate. 10-Formyltetrahydrofolate + 5'-Phosphoribosylglycinamide <=> Tetrahydrofolate + 5'-Phosphoribosyl-N-formylglycinamide (R04325, EC 2.1.2.2). Catalysed by phosphoribosylglycinamide formyltransferase 1: purN.
  10-Formyltetrahydrofolate <=> Tetrahydrofolate. 10-Formyltetrahydrofolate + 1-(5'-Phosphoribosyl)-5-amino-4-imidazolecarboxamide <=> Tetrahydrofolate + 1-(5'-Phosphoribosyl)-5-formamido-4-imidazolecarboxamide (R04560, EC 2.1.2.3). Catalysed by phosphoribosylaminoimidazolecarboxamide formyltransferase / IMP cyclohydrolase: purH (STM14_5017).
  Folate => Tetrahydrofolate. Tetrahydrofolate + 2 NAD+ <=> Folate + 2 NADH + 2 H+ (R00937, EC 1.5.1.3). Catalysed by dihydrofolate reductase: folA.
  Folate => Tetrahydrofolate. Tetrahydrofolate + 2 NADP+ <=> Folate + 2 NADPH + 2 H+ (R00940, EC 1.5.1.3). Catalysed by dihydrofolate reductase: folA.
  Folate <=> Dihydrofolate. Dihydrofolate + NAD+ <=> Folate + NADH + H+ (R02235, EC 1.5.1.3). Catalysed by dihydrofolate reductase: folA.
  Folate <=> Dihydrofolate. Dihydrofolate + NADP+ <=> Folate + NADPH + H+ (R02236, EC 1.5.1.3). Catalysed by dihydrofolate reductase: folA.

## Modules complete in this genome
  Tetrahydrofolate biosynthesis, GTP => THF (M00126)
  Glycine cleavage system (M00621)
